matlab (sysbiolux/ISB705MetabolicNetworkModeling): Cholesterol metabolism (part 2 of 2)
Organism: Homo sapiens
242 reactions and 37 genes.

reaction | equation | compartment | EC | gene rule | PMID
Lecithin-Cholesterol Acyltransferase, Formation of 2-Linoleoylglycerophosphoethanolamine | Cholesterol + Phosphatidylethanolamine → Cholesterol Ester + 2-Linoleoylglycerophosphoethanolamine | extracellular space | 2.3.1.43 | LCAT | 22566575
Lecithin-Cholesterol Acyltransferase, Formation of 2-Oleoylglycerophosphocholine | Cholesterol + Phosphatidylcholine → Cholesterol Ester + 2-Oleoylglycerophosphocholine | extracellular space | 2.3.1.43 | LCAT | 22566575
Lecithin-Cholesterol Acyltransferase, Formation of 2-Palmitoylglycerophosphocholine | Cholesterol + Phosphatidylcholine → Cholesterol Ester + 2-Palmitoylglycerophosphocholine | extracellular space | 2.3.1.43 | LCAT | 22566575
Lecithin-Cholesterol Acyltransferase, Formation of 2-Stearoylglycerophosphocholine | Cholesterol + Phosphatidylcholine → Cholesterol Ester + 2-Stearoylglycerophosphocholine | extracellular space | 2.3.1.43 | LCAT | 22566575
Lecithin-Cholesterol Acyltransferase, Formation of Cholesterol-Ester (18:3) | Cholesterol + Phosphatidylcholine → 1-Acyl-Sn-Glycero-3-Phosphocholine + 1-Gamma-Linolenoyl-Cholesterol, Cholesterol-Ester (18:3, Delta 6, 9, 12) | extracellular space | 2.3.1.43 | LCAT | 22566575
Lecithin-Cholesterol Acyltransferase, Formation of Cholesterol-Ester (18:1) | Cholesterol + Phosphatidylcholine → 1-Acyl-Sn-Glycero-3-Phosphocholine + 1-Vaccenoyl-Cholesterol, Cholesterol-Ester (18:1, Delta 11) | extracellular space | 2.3.1.43 | LCAT | 22566575
Lecithin-Cholesterol Acyltransferase, Formation of Cholesterol-Ester (20:4) | Cholesterol + Phosphatidylcholine → 1-Acyl-Sn-Glycero-3-Phosphocholine + Cholesteryl Arachidonate, Cholesterol-Ester (20:4, Delta 5,8,11,14) | extracellular space | 2.3.1.43 | LCAT | 22566575
Lecithin-Cholesterol Acyltransferase, Formation of 1-Pentadecanoylglycerophosphocholine | Cholesterol + Phosphatidylcholine → Cholesterol Ester + 1-Pentadecanoylglycerophosphocholine, Sn1-Lpc (15:0) | extracellular space | 2.3.1.43 | LCAT | 22566575
Lecithin-Cholesterol Acyltransferase, Formation of 1-Arachidonoylglycerophosphocholine | Cholesterol + Phosphatidylcholine → Cholesterol Ester + 1-Arachidonoyl-Glycero-3-Phosphocholine | extracellular space | 2.3.1.43 | LCAT | 22566575
Lecithin-Cholesterol Acyltransferase, Formation of 1-Octadeca-Trienoylglycerophosphocholine | Cholesterol + Phosphatidylcholine → Cholesterol Ester + 1-Octadeca-Trienoylglycerophosphocholine, Sn1-Lpc (18:3, Delta 9, 12, 15) | extracellular space | 2.3.1.43 | LCAT | 22566575
Lecithin-Cholesterol Acyltransferase, Formation of 1-Octadeca-Trienoylglycerophosphocholine (Delta 6, 9, 12) | Cholesterol + Phosphatidylcholine → Cholesterol Ester + 1-Octadeca-Trienoylglycerophosphocholine, Sn1-Lpc (18:3, Delta 6, 9, 12) | extracellular space | 2.3.1.43 | LCAT | 22566575
Lecithin-Cholesterol Acyltransferase, Formation of 1-NoNADecanoylglycerophosphocholine | Cholesterol + Phosphatidylcholine → Cholesterol Ester + 1-Nonadecanoylglycerophosphocholine, Sn1-Lpc (19:0) | extracellular space | 2.3.1.43 | LCAT | 22566575
Lecithin-Cholesterol Acyltransferase, Formation of 1-Eicosenoylglycerophosphocholine (Delta 11) | Cholesterol + Phosphatidylcholine → Cholesterol Ester + 1-Eicosenoylglycerophosphocholine (Delta 11) ,Sn1-Lpc (20:1) | extracellular space | 2.3.1.43 | LCAT | 22566575
Lecithin-Cholesterol Acyltransferase, Formation of 1-Eicosatetraenoylglycerophosphocholine (Delta 8, 11, 14, 17) | Cholesterol + Phosphatidylcholine → Cholesterol Ester + 1-Eicosatetraenoylglycerophosphocholine (Delta 8, 11, 14, 17), Sn1-Lpc (20:4) | extracellular space | 2.3.1.43 | LCAT | 22566575
Lecithin-Cholesterol Acyltransferase, Formation of 1-Eicosapentenoylglycerophosphocholine (Delta 5, 8, 11, 14, 17) | Cholesterol + Phosphatidylcholine → Cholesterol Ester + 1-Eicosapentenoylglycerophosphocholine (Delta 5, 8, 11, 14, 17), Sn1-Lpc (20:5) | extracellular space | 2.3.1.43 | LCAT | 22566575
Lecithin-Cholesterol Acyltransferase, Formation of 1-Docosatetraenoylglycerophosphocholine (Delta 7, 10, 13, 16) | Cholesterol + Phosphatidylcholine → Cholesterol Ester + 1-Docosatetraenoylglycerophosphocholine (Delta 7, 10, 13, 16), Sn1-Lpc (22:4) | extracellular space | 2.3.1.43 | LCAT | 22566575
Lecithin-Cholesterol Acyltransferase, Formation of 1-Docosapentenoylglycerophosphocholine (Delta 7, 10, 13, 16, 19) | Cholesterol + Phosphatidylcholine → Cholesterol Ester + 1-Docosapentenoylglycerophosphocholine (Delta 7, 10, 13, 16, 19), Sn1-Lpc (22:5)-W3 | extracellular space | 2.3.1.43 | LCAT | 22566575
Lecithin-Cholesterol Acyltransferase, Formation of 1-Docosapentenoylglycerophosphocholine (Delta 4, 7, 10, 13, 16) | Cholesterol + Phosphatidylcholine → Cholesterol Ester + 1-Docosapentenoylglycerophosphocholine (Delta 4, 7, 10, 13, 16), Sn1-Lpc (22:5)-W6 | extracellular space | 2.3.1.43 | LCAT | 22566575
Lecithin-Cholesterol Acyltransferase, Formation of 1-Docosahexenoylglycerophosphocholine (Delta 4, 7, 10, 13, 16, 19) | Cholesterol + Phosphatidylcholine → Cholesterol Ester + 1-Docosahexenoylglycerophosphocholine (Delta 4, 7, 10, 13, 16, 19), Sn1-Lpc (22:6) | extracellular space | 2.3.1.43 | LCAT | 22566575
Lecithin-Cholesterol Acyltransferase, Formation of 1-Arachidonoylglycerophosphoethanolamine | Cholesterol + Phosphatidylethanolamine → Cholesterol Ester + 1-Arachidonoyl-Sn-Glycero-3-Phosphoethanolamine | extracellular space | 2.3.1.43 | LCAT | 22566575
Lecithin-Cholesterol Acyltransferase, Formation of 1-Eicosatrienoylglycerophosphoethanolamine (Delta 11, 14, 17) | Cholesterol + Phosphatidylethanolamine → Cholesterol Ester + 1-Eicosatrienoylglycerophosphoethanolamine (Delta 11, 14, 17), Lpe (20:3) | extracellular space | 2.3.1.43 | LCAT | 22566575
Lecithin-Cholesterol Acyltransferase, Formation of 1-Docosahexenoylglyceroethanolamine (Delta 4, 7, 10, 13, 16, 19) | Cholesterol + Phosphatidylethanolamine → Cholesterol Ester + 1-Docosahexenoylglyceroethanolamine (Delta 4, 7, 10, 13, 16, 19), Lpe (22:6) | extracellular space | 2.3.1.43 | LCAT | 22566575
Lecithin-Cholesterol Acyltransferase, Formation of 1-Docosatetraenoyglycerophosphoethanolamine (22:4, Delta 7, 10, 13, 16) | Cholesterol + Phosphatidylethanolamine → Cholesterol Ester + 1-Docosatetraenoyglycerophosphoethanolamine (22:4, Delta 7, 10, 13, 16) | extracellular space | 2.3.1.43 | LCAT | 22566575
Lecithin-Cholesterol Acyltransferase, Formation of 1-Dihomo-Linolenoylglycerophosphoethanolamine (20:3, Delta 8, 11, 14) | Cholesterol + Phosphatidylethanolamine → Cholesterol Ester + 1-Dihomo-Linolenoylglycerophosphoethanolamine (20:3, Delta 8, 11, 14) | extracellular space | 2.3.1.43 | LCAT | 22566575
Lecithin-Cholesterol Acyltransferase, Formation of 1-Didecanoylglycerophosphoethanolamine (C12:0 Pe) | Cholesterol + Phosphatidylethanolamine → Cholesterol Ester + 1-Didecanoylglycerophosphoethanolamine (C12:0 Pe) | extracellular space | 2.3.1.43 | LCAT | 22566575
Lecithin-Cholesterol Acyltransferase, Formation of 1-Myristoylglycerophosphoethanolamine (C14:0 Pe) | Cholesterol + Phosphatidylethanolamine → Cholesterol Ester + 1-Myristoylglycerophosphoethanolamine (C14:0 Pe) | extracellular space | 2.3.1.43 | LCAT | 22566575
Lecithin-Cholesterol Acyltransferase, Formation of 1-Hexadecenoylglycerophosphoethanolamine (C16:1 Pe, Delta 9) | Cholesterol + Phosphatidylethanolamine → Cholesterol Ester + 1-Hexadecenoylglycerophosphoethanolamine (C16:1 Pe, Delta 9) | extracellular space | 2.3.1.43 | LCAT | 22566575
Lecithin-Cholesterol Acyltransferase, Formation of 1-Tridecanoylglycerophosphoethanolamine (C13:0 Pe) | Cholesterol + Phosphatidylethanolamine → Cholesterol Ester + 1-Tridecanoylglycerophosphoethanolamine (C13:0 Pe) | extracellular space | 2.3.1.43 | LCAT | 22566575
Lecithin-Cholesterol Acyltransferase, Formation of 1-Pentadecanoylglycerophosphoethanolamine (C15:0 Pe) | Cholesterol + Phosphatidylethanolamine → Cholesterol Ester + 1-Pentadecanoylglycerophosphoethanolamine (C15:0 Pe) | extracellular space | 2.3.1.43 | LCAT | 22566575
Lecithin-Cholesterol Acyltransferase, Formation of 1-Heptadecanoylglycerophosphoethanolamine (C17:0 Pe) | Cholesterol + Phosphatidylethanolamine → Cholesterol Ester + 1-Heptadecanoylglycerophosphoethanolamine (C17:0 Pe) | extracellular space | 2.3.1.43 | LCAT | 22566575
Lecithin-Cholesterol Acyltransferase, Formation of 1-Dihomo-Linolenoylglycerophosphocholine (20:3, Delta 8, 11, 14) | Cholesterol + Phosphatidylcholine → Cholesterol Ester + 1-Dihomo-Linolenoylglycerophosphocholine (20:3, Delta 8, 11, 14), Lysopc A C20:3 | extracellular space | 2.3.1.43 | LCAT | 22566575
Lecithin-Cholesterol Acyltransferase, Formation of 1-Arachidonoylglycerophosphoinositol | Cholesterol + 1-Phosphatidyl-1D-Myo-Inositol → Cholesterol Ester + 1-Arachidonoylglycerophosphoinositol | extracellular space | 2.3.1.43 | LCAT | 22566575
Lecithin-Cholesterol Acyltransferase, Formation of 1-1-Lignocericylglycerophosphocholine (24:0) | Cholesterol + Phosphatidylcholine → Cholesterol Ester + 1-Lignocericylglycerophosphocholine (24:0), Lysopc A C24 | extracellular space | 2.3.1.43 | LCAT | 22566575
Lecithin-Cholesterol Acyltransferase, Formation of Lysopc A C26:1 (Delta 5) | Cholesterol + Phosphatidylcholine → Cholesterol Ester + Lysopc A C26:1 (Delta 5) | extracellular space | 2.3.1.43 | LCAT | 22566575
Lecithin-Cholesterol Acyltransferase, Formation of Lysopc A C28:1 (Delta 5) | Cholesterol + Phosphatidylcholine → Cholesterol Ester + Lysopc A C28:1 (Delta 5) | extracellular space | 2.3.1.43 | LCAT | 22566575
Lecithin-Cholesterol Acyltransferase, Formation of Lysopc A C28:0 | Cholesterol + Phosphatidylcholine → Cholesterol Ester + Lysopc A C28:0 | extracellular space | 2.3.1.43 | LCAT | 22566575
Lecithin-Cholesterol Acyltransferase, Formation of 1-Docosahexaenoylglycerophosphocholine | Cholesterol + Phosphatidylcholine → Cholesterol Ester + 1-Docosahexaenoylglycerophosphocholine | extracellular space | 2.3.1.43 | LCAT | 22566575
Lecithin-Cholesterol Acyltransferase, Formation of 1-Eicosadienoylglycerophosphocholine (Delta 11, 14) | Cholesterol + Phosphatidylcholine → Cholesterol Ester + 1-Eicosadienoylglycerophosphocholine (Delta 11,14) | extracellular space | 2.3.1.43 | LCAT | 22566575
Lecithin-Cholesterol Acyltransferase, Formation of 1-Eicosatrienoylglycerophosphocholine (Delta 11, 14, 17) | Cholesterol + Phosphatidylcholine → Cholesterol Ester + 1-Eicosatrienoylglycerophosphocholine (Delta 11, 14, 17) | extracellular space | 2.3.1.43 | LCAT | 22566575
Lecithin-Cholesterol Acyltransferase, Formation of 1-Heptadecanoylglycerophosphocholine | Cholesterol + Phosphatidylcholine → Cholesterol Ester + 1-Heptadecanoylglycerophosphocholine | extracellular space | 2.3.1.43 | LCAT | 22566575
Lecithin-Cholesterol Acyltransferase, Formation of 1-Linoleoylglycerophosphocholine (Delta 9, 12) | Cholesterol + Phosphatidylcholine → Cholesterol Ester + 1-Linoleoylglycerophosphocholine (Delta 9,12) | extracellular space | 2.3.1.43 | LCAT | 22566575
Lecithin-Cholesterol Acyltransferase, Formation of 1-Linoleoylglycerophosphoethanolamine (Delta 9, 12) | Cholesterol + Phosphatidylethanolamine → Cholesterol Ester + 1-Linoleoylglycerophosphoethanolamine (Delta 9,12) | extracellular space | 2.3.1.43 | LCAT | 22566575
Hydrolysis of 1-Gamma-Linolenoyl-Cholesterol, Cholesterol-Ester (18:3, Delta 6, 9, 12) | Water + 1-Gamma-Linolenoyl-Cholesterol, Cholesterol-Ester (18:3, Delta 6, 9, 12) → Proton + Cholesterol + Gamma-Linolenate | lysosome | 3.1.1.13 | LIPA or CEL | 377822
Hydrolysis of 1-Linoleoyl-Cholesterol, Cholesterol-Ester (18:2, Delta 9, 12) | Water + 1-Linoleoyl-Cholesterol, Cholesterol-Ester (18:2, Delta 9, 12) → Proton + Cholesterol + Linoleate | lysosome | 3.1.1.13 | LIPA or CEL | 377822
Hydrolysis of 1-Timnodnoyl-Cholesterol, Cholesterol-Ester (20:5, Delta 5, 8, 11, 14, 17) | Water + 1-Timnodnoyl-Cholesterol, Cholesterol-Ester (20:5, Delta 5,8,11,14,17) → Proton + Cholesterol + Timnodonic Acid C20:5, N-3 | lysosome | 3.1.1.13 | LIPA or CEL | 377822
Hydrolysis of Cholesteryl Docosahexanoate, Cholesterol-Ester (22:6, Delta 4, 7, 10, 13, 16, 19) | Water + Cholesteryl Docosahexanoate, Cholesterol-Ester (22:6, Delta 4,7,10,13,16,19) → Proton + Cholesterol + Cervonic Acid, C22:6 N-3 | lysosome | 3.1.1.13 | LIPA or CEL | 377822
Dimethylallyltranstransferase | Isopentenyl Diphosphate + Dimethylallyl Diphosphate → Diphosphate + Geranyl Diphosphate | cytosol | 2.5.1.1 | GGPS1 | 17477828, 17477829
Geranyltranstransferase | Isopentenyl Diphosphate + Geranyl Diphosphate → Diphosphate + Farnesyl Diphosphate | cytosol | 2.5.1.10 | GGPS1 | 17477828, 17477829
Farnesyl-Diphosphate:Farnesyl-Diphosphate Farnesyltransferase | Diphosphate + Presqualene Diphosphate ⇌ 2 Farnesyl Diphosphate | cytosol | 2.5.1.21 | FDFT1 | 10896663, 11108725, 1527001, 17180682, 7864626, 8509416
Formation of Mevalonate-Lactone | Proton + (R)-Mevalonate → Water + Mevalonate-Lactone | cytosol | - | - | 11522061
(R)-Mevalonate:NADP+ Oxidoreductase (Coa Acylating) | 2 Proton + Hydroxymethylglutaryl Coenzyme A + 2 Nicotinamide Adenine Dinucleotide Phosphate - Reduced → Coenzyme A + 2 Nicotinamide Adenine Dinucleotide Phosphate + (R)-Mevalonate | peroxisome | 1.1.1.34 | HMGCR | 10698924, 11108725, 12454262, 3745272, 3883347
Mevalonate Kinase (ATP) | Adenosine Triphosphate + (R)-Mevalonate → Proton + Adenosine Diphosphate + (R)-5-Phosphonatomevalonate | peroxisome | 2.7.1.36 | MVK | 11111079
Phosphomevalonate Kinase | Adenosine Triphosphate + (R)-5-Phosphonatomevalonate → Adenosine Diphosphate + (R)-5-Diphosphomevalonate | peroxisome | 2.7.4.2 | PMVK | 11111079
Diphosphomevalonate Decarboxylase | Adenosine Triphosphate + (R)-5-Diphosphomevalonate → Adenosine Diphosphate + Carbon Dioxide + Isopentenyl Diphosphate + Orthophosphate | peroxisome | 4.1.1.33 | MVD | 8188698
Dimethylallyltranstransferase | Dimethylallyl Diphosphate + Isopentenyl Diphosphate → Diphosphate + Geranyl Diphosphate | peroxisome | 2.5.1.1 | FDPS | 8188698
Geranyltranstransferase | Isopentenyl Diphosphate + Geranyl Diphosphate → Diphosphate + Farnesyl Diphosphate | peroxisome | 2.5.1.10 | FDPS | 8188698
Isopentenyl-Diphosphate D-Isomerase | Isopentenyl Diphosphate ⇌ Dimethylallyl Diphosphate | peroxisome | 5.3.3.2 | IDI1 or IDI2 | 11111079
Presqualene-Diphosphate Diphosphate-Lyase (Reducing, Squalene-Forming) | Proton + Nicotinamide Adenine Dinucleotide Phosphate - Reduced + Presqualene Diphosphate → Nicotinamide Adenine Dinucleotide Phosphate + Diphosphate + Squalene | cytosol | 2.5.1.21 | FDFT1 | 10896663, 10449533, 1527001, 7864626, 8509416
Squalene, NADPH:Oxygen Oxidoreductase (2, 3-Epoxidizing) | Oxygen + Proton + Nicotinamide Adenine Dinucleotide Phosphate - Reduced + Squalene → Water + Nicotinamide Adenine Dinucleotide Phosphate + Squalene 2,3-Epoxide | cytosol | 1.14.13.132 | SQLE | 10666321, 10484604, 11108725, 7946524, 8993542
(S)-2, 3-Epoxysqualene Mutase (Cyclizing, Lanosterol-Forming) | Squalene 2,3-Epoxide → Lanosterol | cytosol | 5.4.99.7 | LSS | 8593458, 5918048, 10484604, 11108725, 7639730, 7946524, 8993542
Cytochrome P450 Lanosterol 14-Alpha-Demethylase (NADP) | 3 Oxygen + 2 Proton + 3 Nicotinamide Adenine Dinucleotide Phosphate - Reduced + Lanosterol → 4 Water + 3 Nicotinamide Adenine Dinucleotide Phosphate + Formate + 4,4-Dimethyl-5Alpha-Cholesta-8,14,24-Trien-3Beta-Ol | cytosol | 1.14.14.1 | CYP4F8 | 10405341
4, 4-Dimethyl-5A-Cholesta-8, 24-Dien-3B-Ol:NADP+ D14-Oxidoreductase | Proton + Nicotinamide Adenine Dinucleotide Phosphate - Reduced + 4,4-Dimethyl-5Alpha-Cholesta-8,14,24-Trien-3Beta-Ol → Nicotinamide Adenine Dinucleotide Phosphate + 14-Demethyllanosterol | cytosol | 1.3.1.70 | LBR or TM7SF2 | 16784888, 11969204, 7946524
Methylsterol Monooxygenase | Oxygen + Proton + Nicotinamide Adenine Dinucleotide Phosphate - Reduced + 14-Demethyllanosterol → Water + Nicotinamide Adenine Dinucleotide Phosphate + 4'-Hydroxymethyl-4'-Methyl-5'-Cholesta-8,24-Dien-3'-Ol | cytosol | 1.14.13.72 | MSMO1 or FAXDC2 | -
Methylsterol Monooxygenase | Oxygen + Proton + Nicotinamide Adenine Dinucleotide Phosphate - Reduced + 4'-Hydroxymethyl-4'-Methyl-5'-Cholesta-8,24-Dien-3'-Ol → 2 Water + Nicotinamide Adenine Dinucleotide Phosphate + 4'-Formyl-4'-Methyl-5'-Cholesta-8,24-Dien-3'-Ol | cytosol | 1.14.13.72 | MSMO1 or FAXDC2 | -
Methylsterol Monooxygenase | Oxygen + Proton + Nicotinamide Adenine Dinucleotide Phosphate - Reduced + 4'-Formyl-4'-Methyl-5'-Cholesta-8,24-Dien-3'-Ol → Water + Nicotinamide Adenine Dinucleotide Phosphate + 4Alpha-Methylzymosterol-4-Carboxylate | cytosol | 1.14.13.72 | MSMO1 or FAXDC2 | -
3Beta-Hydroxysteroid-4Alpha-Carboxylate 3-Dehydrogenase (Decarboxylating) | Nicotinamide Adenine Dinucleotide Phosphate + 4Alpha-Methylzymosterol-4-Carboxylate → Proton + Nicotinamide Adenine Dinucleotide Phosphate - Reduced + Carbon Dioxide + 3-Keto-4-Methylzymosterol | cytosol | 1.1.1.170 | NSDHL or MAGEA2B | 10369263, 11969204, 12837764, 14506130, 7946524
3Beta-Hydroxysteroid 3-Dehydrogenase | 3 Proton + Nicotinamide Adenine Dinucleotide Phosphate + 3-Keto-4-Methylzymosterol ⇌ Nicotinamide Adenine Dinucleotide Phosphate - Reduced + 4Alpha-Methylzymosterol | cytosol | 1.1.1.270 | HSD17B7 | 11969204, 10544267, 12732193, 12829805
Methylsterol Monooxygenase | Oxygen + Proton + Nicotinamide Adenine Dinucleotide Phosphate - Reduced + 4Alpha-Methylzymosterol → Water + Nicotinamide Adenine Dinucleotide Phosphate + 4'-Hydroxymethyl-5'-Cholesta-8,24-Dien-3'-Ol | cytosol | 1.14.13.72 | MSMO1 or FAXDC2 | -
Methylsterol Monooxygenase | Oxygen + Proton + Nicotinamide Adenine Dinucleotide Phosphate - Reduced + 4'-Hydroxymethyl-5'-Cholesta-8,24-Dien-3'-Ol → 2 Water + Nicotinamide Adenine Dinucleotide Phosphate + 4'-Formyl-5'-Cholesta-8,24-Dien-3'-Ol | cytosol | 1.14.13.72 | MSMO1 or FAXDC2 | -
Methylsterol Monooxygenase | Oxygen + Proton + Nicotinamide Adenine Dinucleotide Phosphate - Reduced + 4'-Formyl-5'-Cholesta-8,24-Dien-3'-Ol → Water + Nicotinamide Adenine Dinucleotide Phosphate + 4'-Carboxy-5'-Cholesta-8,24-Dien-3'-Ol | cytosol | 1.14.13.72 | MSMO1 or FAXDC2 | -
3Beta-Hydroxysteroid-4Alpha-Carboxylate 3-Dehydrogenase (Decarboxylating) | Nicotinamide Adenine Dinucleotide Phosphate + 4'-Carboxy-5'-Cholesta-8,24-Dien-3'-Ol → Proton + Nicotinamide Adenine Dinucleotide Phosphate - Reduced + Carbon Dioxide + 5Alpha-Cholesta-8,24-Dien-3-One | cytosol | 1.1.1.170 | NSDHL | 14506130
3Beta-Hydroxysteroid 3-Dehydrogenase | Proton + Nicotinamide Adenine Dinucleotide Phosphate - Reduced + 5Alpha-Cholesta-8,24-Dien-3-One → Nicotinamide Adenine Dinucleotide Phosphate + Zymosterol | cytosol | 1.1.1.270 | HSD17B7 | 11969204
Cholestenol Delta-Isomerase | Zymosterol → 5Alpha-Cholesta-7,24-Dien-3Beta-Ol | cytosol | 5.3.3.5 | EBP | 10391218, 10391219, 12133002, 2422166, 7946524
HMR 1516 | Oxygen + Proton + Nicotinamide Adenine Dinucleotide Phosphate - Reduced + 5Alpha-Cholesta-7,24-Dien-3Beta-Ol → 2 Water + Nicotinamide Adenine Dinucleotide Phosphate + Cholesta-5,7,24-Trien-3Beta-Ol | cytosol | 1.14.21.6 | SC5D | 12189593, 12812989, 11969204
7-Dehydrocholesterol Reductase | Proton + Nicotinamide Adenine Dinucleotide Phosphate - Reduced + Cholesta-5,7,24-Trien-3Beta-Ol ⇌ Nicotinamide Adenine Dinucleotide Phosphate + Desmosterol | cytosol | 1.3.1.21 | - | 11111101
Cholesterol:NADP+ Delta24-Oxidoreductase | Proton + Nicotinamide Adenine Dinucleotide Phosphate - Reduced + Desmosterol → Nicotinamide Adenine Dinucleotide Phosphate + Cholesterol | cytosol | 1.3.1.72 | DHCR24 | 11519011, 15670717, 7946524, 9465114
Sterol O-Acyltransferase (Acyl-Coenzyme A: Cholesterol Acyltransferase) 1 | R Group 2 Coenzyme A + Cholesterol → Coenzyme A + Cholesterol Ester | cytosol | - | SOAT1 | 15850387, 8407899
Esterification of Cholesterol to Cholesterol Ester | R Total Coenzyme A + Cholesterol → Coenzyme A + Cholesterol Ester | cytosol | - | SOAT2 or SOAT1 | -
3Beta-Hydroxysteroid-4Alpha-Carboxylate 3-Dehydrogenase (Decarboxylating) | Nicotinamide Adenine Dinucleotide + 4Alpha-Methylzymosterol-4-Carboxylate → Proton + Nicotinamide Adenine Dinucleotide - Reduced + Carbon Dioxide + 3-Keto-4-Methylzymosterol | cytosol | 1.1.1.170 | NSDHL | 14506130, 10369263, 11969204, 12837764, 7946524
RE2407C | Proton + Nicotinamide Adenine Dinucleotide Phosphate - Reduced + Lanosterol ⇌ Nicotinamide Adenine Dinucleotide Phosphate + 24,25-Dihydrolanosterol | cytosol | - | - | -
RE3180C | Carbon Dioxide + 3 24,25-Dihydrolanosterol ⇌ 2 Water + 3 4,4-Dimethylcholesta-8(9),14-Dien-3Beta-Ol + 4 One Carbon Unit | cytosol | - | - | 11111101
Delta14-Sterol Reductase | Proton + Nicotinamide Adenine Dinucleotide Phosphate - Reduced + 4,4-Dimethylcholesta-8(9),14-Dien-3Beta-Ol ⇌ Nicotinamide Adenine Dinucleotide Phosphate + 4,4-Dimethylcholesta-8(9)-En-3Beta-Ol | cytosol | 1.3.1.70 | TM7SF2 | 11111101
Methylsterol Monooxygenase | Oxygen + Proton + Nicotinamide Adenine Dinucleotide Phosphate - Reduced + 4,4-Dimethylcholesta-8(9)-En-3Beta-Ol → Water + Nicotinamide Adenine Dinucleotide Phosphate + 4'-Hydroxymethyl-4'-Methyl-5'-Cholesta-8-En-3'-Ol | cytosol | 1.14.13.72 | MSMO1 or FAXDC2 | -
Methylsterol Monooxygenase | Oxygen + Proton + Nicotinamide Adenine Dinucleotide Phosphate - Reduced + 4'-Hydroxymethyl-4'-Methyl-5'-Cholesta-8-En-3'-Ol → 2 Water + Nicotinamide Adenine Dinucleotide Phosphate + 4'-Formyl-4'-Methyl-5'-Cholesta-8-En-3'-Ol | cytosol | 1.14.13.72 | MSMO1 or FAXDC2 | -
Methylsterol Monooxygenase | Oxygen + Proton + Nicotinamide Adenine Dinucleotide Phosphate - Reduced + 4'-Formyl-4'-Methyl-5'-Cholesta-8-En-3'-Ol → Water + Nicotinamide Adenine Dinucleotide Phosphate + 4'-Carboxy-4'-Methyl-5'-Cholesta-8-En-3'-Ol | cytosol | 1.14.13.72 | MSMO1 or FAXDC2 | -
3Beta-Hydroxysteroid-4Alpha-Carboxylate 3-Dehydrogenase (Decarboxylating) | Nicotinamide Adenine Dinucleotide Phosphate + 4'-Carboxy-4'-Methyl-5'-Cholesta-8-En-3'-Ol → Proton + Nicotinamide Adenine Dinucleotide Phosphate - Reduced + Carbon Dioxide + 4'-Methyl-5'-Cholesta-8-En-3-One | cytosol | 1.1.1.170 | NSDHL | -
3Beta-Hydroxysteroid 3-Dehydrogenase | Proton + Nicotinamide Adenine Dinucleotide Phosphate - Reduced + 4'-Methyl-5'-Cholesta-8-En-3-One → Nicotinamide Adenine Dinucleotide Phosphate + 4'-Methyl-Cholesta-8-Enol | cytosol | 1.1.1.270 | HSD17B7 | -
Methylsterol Monooxygenase | Oxygen + Proton + Nicotinamide Adenine Dinucleotide Phosphate - Reduced + 4'-Methyl-Cholesta-8-Enol → Water + Nicotinamide Adenine Dinucleotide Phosphate + 4Alpha-Hydroxymethyl-5Alpha-Cholesta-8-En-3Beta-Ol | cytosol | 1.14.13.72 | MSMO1 or FAXDC2 | -
Methylsterol Monooxygenase | Oxygen + Proton + Nicotinamide Adenine Dinucleotide Phosphate - Reduced + 4Alpha-Hydroxymethyl-5Alpha-Cholesta-8-En-3Beta-Ol → 2 Water + Nicotinamide Adenine Dinucleotide Phosphate + 4Alpha-Formyl-5Alpha-Cholesta-8-En-3Beta-Ol | cytosol | 1.14.13.72 | MSMO1 or FAXDC2 | -
Methylsterol Monooxygenase | Oxygen + Proton + Nicotinamide Adenine Dinucleotide Phosphate - Reduced + 4Alpha-Formyl-5Alpha-Cholesta-8-En-3Beta-Ol → Water + Nicotinamide Adenine Dinucleotide Phosphate + 4'-Carboxy-5'-Cholesta-8-En-3'-Ol | cytosol | 1.14.13.72 | MSMO1 or FAXDC2 | -
3Beta-Hydroxysteroid-4Alpha-Carboxylate 3-Dehydrogenase (Decarboxylating) | Nicotinamide Adenine Dinucleotide Phosphate + 4'-Carboxy-5'-Cholesta-8-En-3'-Ol → Proton + Nicotinamide Adenine Dinucleotide Phosphate - Reduced + Carbon Dioxide + 5Alpha-Cholest-8-En-3-One | cytosol | 1.1.1.170 | NSDHL | -
3Beta-Hydroxysteroid 3-Dehydrogenase | Proton + Nicotinamide Adenine Dinucleotide Phosphate - Reduced + 5Alpha-Cholest-8-En-3-One → Nicotinamide Adenine Dinucleotide Phosphate + Cholesta-8(9)-En-3Beta-Ol | cytosol | 1.1.1.270 | HSD17B7 | -
Cholestenol Delta-Isomerase | Cholesta-8(9)-En-3Beta-Ol ⇌ 5Alpha-Cholest-7-En-3Beta-Ol | cytosol | 5.3.3.5 | EBP | 11111101
HMR 1557 | Oxygen + Proton + Nicotinamide Adenine Dinucleotide - Reduced + 5Alpha-Cholest-7-En-3Beta-Ol → 2 Water + Nicotinamide Adenine Dinucleotide + Cholesta-5,7-Dien-3Beta-Ol | cytosol | 1.14.21.6 | SC5D | 11731337, 7946524
Cholesterol:NADP+ Delta7-Oxidoreductase | Proton + Nicotinamide Adenine Dinucleotide Phosphate - Reduced + Cholesta-5,7-Dien-3Beta-Ol → Nicotinamide Adenine Dinucleotide Phosphate + Cholesterol | cytosol | 1.3.1.21 | DHCR7 | 15670717, 7946524, 9465114
HMR_1558 | Oxygen + Proton + Nicotinamide Adenine Dinucleotide Phosphate - Reduced + 5Alpha-Cholest-7-En-3Beta-Ol → 2 Water + Nicotinamide Adenine Dinucleotide Phosphate + Cholesta-5,7-Dien-3Beta-Ol | cytosol | 1.14.21.6 | SC5D | 11731337, 7946524
Sterol 14Alpha-Demethylase | Oxygen + Proton + Nicotinamide Adenine Dinucleotide Phosphate - Reduced + 24,25-Dihydrolanosterol → Water + Nicotinamide Adenine Dinucleotide Phosphate + 4,4-Dimethyl-14Alpha-Hydroxymethyl-5Alpha-Cholest-8-En-3Beta-Ol | cytosol | 1.14.13.70 | CYP51A1 | -
Sterol 14Alpha-Demethylase | Oxygen + Proton + Nicotinamide Adenine Dinucleotide Phosphate - Reduced + 4,4-Dimethyl-14Alpha-Hydroxymethyl-5Alpha-Cholest-8-En-3Beta-Ol → 2 Water + Nicotinamide Adenine Dinucleotide Phosphate + 4,4-Dimethyl-14Alpha-Formyl-5Alpha-Cholest-8-En-3Beta-Ol | cytosol | 1.14.13.70 | CYP51A1 | -
Sterol 14Alpha-Demethylase | Oxygen + Nicotinamide Adenine Dinucleotide Phosphate - Reduced + 4,4-Dimethyl-14Alpha-Formyl-5Alpha-Cholest-8-En-3Beta-Ol → Water + Nicotinamide Adenine Dinucleotide Phosphate + Formate + 4,4-Dimethyl-5Alpha-Cholesta-8,14-Dien-3Beta-Ol | cytosol | 1.14.13.70 | CYP51A1 | -
Delta14-Sterol Reductase | Proton + Nicotinamide Adenine Dinucleotide Phosphate - Reduced + 4,4-Dimethyl-5Alpha-Cholesta-8,14-Dien-3Beta-Ol → Nicotinamide Adenine Dinucleotide Phosphate + 4,4-Dimethylcholesta-8(9)-En-3Beta-Ol | cytosol | 1.3.1.70 | LBR or TM7SF2 | 11111101
RE3181C | Carbon Dioxide + 3 Lanosterol → 2 Water + 3 4,4-Dimethyl-5Alpha-Cholesta-8,14,24-Trien-3Beta-Ol + 4 One Carbon Unit | cytosol | - | - | 11111101
Sterol 14Alpha-Demethylase | Oxygen + Proton + Nicotinamide Adenine Dinucleotide Phosphate - Reduced + Lanosterol → Water + Nicotinamide Adenine Dinucleotide Phosphate + 4,4-Dimethyl-14Alpha-Hydroxymethyl-5Alpha-Cholesta-8,24-Dien-3Beta-Ol | cytosol | 1.14.13.70 | CYP51A1 | -
Sterol 14Alpha-Demethylase | Oxygen + Proton + Nicotinamide Adenine Dinucleotide Phosphate - Reduced + 4,4-Dimethyl-14Alpha-Hydroxymethyl-5Alpha-Cholesta-8,24-Dien-3Beta-Ol → 2 Water + Nicotinamide Adenine Dinucleotide Phosphate + 4,4-Dimethyl-14Alpha-Formyl-5Alpha-Cholesta-8,24-Dien-3Beta-Ol | cytosol | 1.14.13.70 | CYP51A1 | -
Sterol 14Alpha-Demethylase | Oxygen + Nicotinamide Adenine Dinucleotide Phosphate - Reduced + 4,4-Dimethyl-14Alpha-Formyl-5Alpha-Cholesta-8,24-Dien-3Beta-Ol → Water + Nicotinamide Adenine Dinucleotide Phosphate + Formate + 4,4-Dimethyl-5Alpha-Cholesta-8,14,24-Trien-3Beta-Ol | cytosol | 1.14.13.70 | CYP51A1 | 11111101
Hydroxymethylglutaryl Coenzyme A Synthase (Ir) | Water + Acetyl Coenzyme A + Acetoacetyl Coenzyme A → Proton + Coenzyme A + Hydroxymethylglutaryl Coenzyme A | mitochondrion | 4.1.3.5 | HMGCS2 | 7893153
Hydroxymethylglutaryl Coenzyme A Lyase | Hydroxymethylglutaryl Coenzyme A → Acetyl Coenzyme A + Acetoacetate | mitochondrion | 4.1.3.4 | HMGCL or HMGCLL1 | 11129331
Acetoacetate:Coa Ligase (AMP-Forming) | Coenzyme A + Acetoacetate + Adenosine Triphosphate → Acetoacetyl Coenzyme A + Adenosine Monophosphate + Diphosphate | mitochondrion | 6.2.1.16 | AACS | 4073493